Cardiolipin Biosynthesis CL(i-14:0/a-15:0/a-15:0/18:2(9Z,11Z)) (SMP0061193, PW062144)

Organism: Homo sapiens
Category: Disease

Summary:
Cardiolipin (CL) is an important component of the inner mitochondrial membrane where it constitutes about 20% of the total lipid composition. It is essential for the optimal function of numerous enzymes that are involved in mitochondrial energy metabolism. (Wikipedia) Cardiolipin biosynthesis occurs mainly in the mitochondria, but there also exists an alternative synthesis route for CDP-diacylglycerol that takes place in the endoplasmic reticulum. This second route may supplement this pathway. All membrane-localized enzymes are coloured dark green in the image. First, dihydroxyacetone phosphate (or glycerone phosphate) from glycolysis is used by the cytosolic enzyme glycerol-3-phosphate dehydrogenase [NAD(+)] to synthesize sn-glycerol 3-phosphate. Second, the mitochondrial outer membrane enzyme glycerol-3-phosphate acyltransferase esterifies an acyl-group to the sn-1 position of sn-glycerol 3-phosphate to form 1-acyl-sn-glycerol 3-phosphate (lysophosphatidic acid or LPA). Third, the enzyme 1-acyl-sn-glycerol-3-phosphate acyltransferase converts LPA into phosphatidic acid (PA or 1,2-diacyl-sn-glycerol 3-phosphate) by esterifying an acyl-group to the sn-2 position of the glycerol backbone. PA is then transferred to the inner mitochondrial membrane to continue cardiolipin synthesis. Fourth, magnesium-dependent phosphatidate cytidylyltransferase catalyzes the conversion of PA into CDP-diacylglycerol. Fifth, CDP-diacylglycerol--glycerol-3-phosphate 3-phosphatidyltransferase synthesizes phosphatidylglycerophosphate (PGP). Sixth, phosphatidylglycerophosphatase and protein-tyrosine phosphatase dephosphorylates PGP to form phosphatidylglycerol (PG). Last, cardiolipin synthase catalyzes the synthesis of cardiolipin by transferring a phosphatidyl group from a second CDP-diacylglycerol to PG. It requires a divalent metal cation cofactor. Newly synthesized cardiolipins undergo remodeling, a process carried out by the enzyme tafazzin. A mutated tafazzin gene disrupts this post-synthetic remodeling and causes Barth syndrome (BTHS), an X-linked human disease (PMID: 16973164). BTHS patients seem to lack acyl specificity and consequently, many potential cardiolipin species can exist (PMID: 16226238).

Reactions and transport:
1. NADH + Dihydroxyacetone phosphate + Hydrogen Ion => NAD + Glycerol 3-phosphate; enzyme: Glycerol-3-phosphate dehydrogenase [NAD(+)], cytoplasmic (GPD1)
2. Isotetradecanoyl-CoA + Glycerol 3-phosphate => Coenzyme A + LPA(i-14:0/0:0); enzyme: Glycerol-3-phosphate acyltransferase 1, mitochondrial (GPAM)
3. LPA(i-14:0/0:0) + Anteisopentadecanoyl-CoA => Coenzyme A + PA(i-14:0/a-15:0); enzyme: 1-acyl-sn-glycerol-3-phosphate acyltransferase epsilon (AGPAT5)
4. Cytidine triphosphate + PA(i-14:0/a-15:0) => CDP-DG(i-14:0/a-15:0) + Pyrophosphate; enzyme: Phosphatidate cytidylyltransferase 2 (CDS2); EC 2.7.7.41
5. CDP-DG(i-14:0/a-15:0) + Glycerol 3-phosphate => Cytidine monophosphate + PGP(i-14:0/a-15:0); enzyme: CDP-diacylglycerol--glycerol-3-phosphate 3-phosphatidyltransferase, mitochondrial (PGS1); EC 2.7.8.5
6. Water + PGP(i-14:0/a-15:0) => PG(i-14:0/a-15:0) + Phosphate; enzyme: Phosphatidylglycerophosphatase and protein-tyrosine phosphatase 1 (PTPMT1)
7. CDP-DG(a-15:0/18:2(9Z,11Z)) + PG(i-14:0/a-15:0) => Cytidine monophosphate + CL(i-14:0/a-15:0/a-15:0/18:2(9Z,11Z)); enzyme: Cardiolipin synthase (CRLS1)

Linked pathways:
Glycolysis via Dihydroxyacetone phosphate

Proteins:
Phosphatidate cytidylyltransferase 2 (CDS2, O95674); Cardiolipin synthase (CRLS1, Q9UJA2); CDP-diacylglycerol--glycerol-3-phosphate 3-phosphatidyltransferase, mitochondrial (PGS1, Q32NB8); Glycerol-3-phosphate acyltransferase 1, mitochondrial (GPAM, Q9HCL2); Glycerol-3-phosphate dehydrogenase [NAD(+)], cytoplasmic (GPD1, P21695); Phosphatidylglycerophosphatase and protein-tyrosine phosphatase 1 (PTPMT1, Q8WUK0); 1-acyl-sn-glycerol-3-phosphate acyltransferase epsilon (AGPAT5, Q9NUQ2)

Metabolites:
Anteisopentadecanoyl-CoA; CDP-DG(a-15:0/18:2(9Z,11Z)); CDP-DG(i-14:0/a-15:0); CL(i-14:0/a-15:0/a-15:0/18:2(9Z,11Z)); Coenzyme A; Cytidine monophosphate; Cytidine triphosphate; Dihydroxyacetone phosphate; Glycerol 3-phosphate; Hydrogen Ion; Isotetradecanoyl-CoA; LPA(i-14:0/0:0); NAD; NADH; PA(i-14:0/a-15:0); PG(i-14:0/a-15:0); PGP(i-14:0/a-15:0); Phosphate; Pyrophosphate; Water

References:
PMID 16678169, PMID 21173190, PMID 22409430, PMID 18238778, PMID 16460752, PMID 24549054, PMID 7772607, PMID 14702039, PMID 17974005